Histidine metabolism in an organism or community that the file does not name
Subsystem of matlab_r5 (LabFisUFV/lista-GEM), a genome-scale metabolic model of an organism or community that the file does not name. It holds 20 reactions and 15 genes.
The model file names no subsystems; reactions are grouped by the subsystem or pathway that their identifiers have in BiGG, VMH, KEGG or MetaCyc, so a group may be only a fragment of its pathway.

reaction | equation | compartment | EC | gene rule | PMID
aldehyde dehydrogenase (3-aminopropanal, NAD) | 3-aminopropanal + H2O + NAD → beta-alanine + 2 H+ + NADH | cytoplasm | 1.2.1.3 | ODQ69510.1 or ODQ70419.1 or ODQ72007.1 or ODQ73381.1 or ODQ75322.1 or ODQ69191.1 or ODQ69510.1 or ODQ70419.1 or ODQ72007.1 or ODQ73381.1 or ODQ75322.1 or ODQ70788.1 or ODQ69191.1 or ODQ69510.1 or ODQ70419.1 or ODQ72007.1 or ODQ73381.1 or ODQ75322.1 | -
aldehyde dehydrogenase (acetaldehyde, NADP) | acetaldehyde + H2O + NADP(+) → acetate + 2 H+ + NADPH | cytoplasm | 1.2.1.4 | ODQ69510.1 or ODQ70419.1 or ODQ72007.1 or ODQ73381.1 or ODQ75322.1 or ODQ69191.1 or ODQ69510.1 or ODQ70419.1 or ODQ72007.1 or ODQ73381.1 or ODQ75322.1 or ODQ69191.1 or ODQ69510.1 or ODQ70419.1 or ODQ72007.1 or ODQ73381.1 or ODQ75322.1 | -
aldehyde dehydrogenase (acetylaldehyde, NAD) | acetaldehyde + H2O + NAD → acetate + 2 H+ + NADH | mitochondrion | 1.2.1.5 | ODQ69191.1 or ODQ69510.1 or ODQ70419.1 or ODQ71777.1 or ODQ72007.1 or ODQ73381.1 or ODQ75322.1 or ODQ69510.1 or ODQ70419.1 or ODQ72007.1 or ODQ73381.1 or ODQ75322.1 or ODQ69191.1 or ODQ69510.1 or ODQ70419.1 or ODQ72007.1 or ODQ73381.1 or ODQ75322.1 or ODQ69191.1 or ODQ69510.1 or ODQ70419.1 or ODQ72007.1 or ODQ73381.1 or ODQ75322.1 | -
aldehyde dehydrogenase (acetylaldehyde, NADP) | acetaldehyde + H2O + NADP(+) → acetate + 2 H+ + NADPH | mitochondrion | 1.2.1.5 | ODQ69191.1 or ODQ69510.1 or ODQ70419.1 or ODQ71777.1 or ODQ72007.1 or ODQ73381.1 or ODQ75322.1 or ODQ69510.1 or ODQ70419.1 or ODQ72007.1 or ODQ73381.1 or ODQ75322.1 or ODQ69191.1 or ODQ69510.1 or ODQ70419.1 or ODQ72007.1 or ODQ73381.1 or ODQ75322.1 or ODQ69191.1 or ODQ69510.1 or ODQ70419.1 or ODQ72007.1 or ODQ73381.1 or ODQ75322.1 | -
aldehyde dehydrogenase (indole-3-acetaldehyde, NAD) | H2O + indol-3-ylacetaldehyde + NAD → 2 H+ + indole-3-acetate + NADH | mitochondrion | 1.2.1.5 | ODQ69191.1 or ODQ69510.1 or ODQ70419.1 or ODQ71777.1 or ODQ72007.1 or ODQ73381.1 or ODQ75322.1 or ODQ69510.1 or ODQ70419.1 or ODQ72007.1 or ODQ73381.1 or ODQ75322.1 or ODQ69191.1 or ODQ69510.1 or ODQ70419.1 or ODQ72007.1 or ODQ73381.1 or ODQ75322.1 or ODQ69191.1 or ODQ69510.1 or ODQ70419.1 or ODQ72007.1 or ODQ73381.1 or ODQ75322.1 | -
aldehyde dehydrogenase (indole-3-acetaldehyde, NADP) | H2O + indol-3-ylacetaldehyde + NADP(+) → 2 H+ + indole-3-acetate + NADPH | cytoplasm | 1.2.1.4 | ODQ69510.1 or ODQ70419.1 or ODQ72007.1 or ODQ73381.1 or ODQ75322.1 or ODQ69191.1 or ODQ69510.1 or ODQ70419.1 or ODQ72007.1 or ODQ73381.1 or ODQ75322.1 or ODQ69191.1 or ODQ69510.1 or ODQ70419.1 or ODQ72007.1 or ODQ73381.1 or ODQ75322.1 | -
aldehyde dehydrogenase (indole-3-acetaldehyde, NADP) | H2O + indol-3-ylacetaldehyde + NADP(+) → 2 H+ + indole-3-acetate + NADPH | mitochondrion | 1.2.1.5 | ODQ69191.1 or ODQ69510.1 or ODQ70419.1 or ODQ71777.1 or ODQ72007.1 or ODQ73381.1 or ODQ75322.1 or ODQ69510.1 or ODQ70419.1 or ODQ72007.1 or ODQ73381.1 or ODQ75322.1 or ODQ69191.1 or ODQ69510.1 or ODQ70419.1 or ODQ72007.1 or ODQ73381.1 or ODQ75322.1 or ODQ69191.1 or ODQ69510.1 or ODQ70419.1 or ODQ72007.1 or ODQ73381.1 or ODQ75322.1 | -
aldehyde dehydrogenase (phenylacetaldehyde, NAD) | H2O + NAD + phenylacetaldehyde → 2 H+ + NADH + phenylacetic acid | cytoplasm | 1.2.1.3 | ODQ69510.1 or ODQ70419.1 or ODQ72007.1 or ODQ73381.1 or ODQ75322.1 or ODQ69191.1 or ODQ69510.1 or ODQ70419.1 or ODQ72007.1 or ODQ73381.1 or ODQ75322.1 or ODQ69191.1 or ODQ69510.1 or ODQ70419.1 or ODQ72007.1 or ODQ73381.1 or ODQ75322.1 | -
Aminobutyraldehyde dehydrogenase | 4-aminobutanal + H2O + NAD → gamma-aminobutyrate + 2 H+ + NADH | mitochondrion | 1.2.1.5 | ODQ69191.1 or ODQ69510.1 or ODQ70419.1 or ODQ71777.1 or ODQ72007.1 or ODQ73381.1 or ODQ75322.1 or ODQ69510.1 or ODQ70419.1 or ODQ72007.1 or ODQ73381.1 or ODQ75322.1 or ODQ69191.1 or ODQ69510.1 or ODQ70419.1 or ODQ72007.1 or ODQ73381.1 or ODQ75322.1 or ODQ69191.1 or ODQ69510.1 or ODQ70419.1 or ODQ72007.1 or ODQ73381.1 or ODQ75322.1 | -
ATP phosphoribosyltransferase | ATP + PRPP → 5-phosphoribosyl-ATP + diphosphate | cytoplasm | 2.4.2.17 | ODQ73003.1 | -
phosphoribosyl-ATP pyrophosphatase | 5-phosphoribosyl-ATP + H2O → 1-(5-phosphoribosyl)-5'-AMP + diphosphate + H+ | cytoplasm | 1.1.1.23, 3.5.4.19, 3.6.1.31 | ODQ72100.1 | -
phosphoribosyl-AMP cyclohydrolase | 1-(5-phosphoribosyl)-5'-AMP + H2O → 1-(5-phospho-D-ribosyl)-5-[(5-phospho-D-ribosylamino)methylideneamino]imidazole-4-carboxamide | cytoplasm | 1.1.1.23, 3.5.4.19, 3.6.1.31 | ODQ72100.1 | -
1-(5-phosphoribosyl)-5-[(5-phosphoribosylamino)methylideneamino)imidazole-4-carboxamide isomerase | 1-(5-phospho-D-ribosyl)-5-[(5-phospho-D-ribosylamino)methylideneamino]imidazole-4-carboxamide → 5-[(5-phospho-1-deoxy-D-ribulos-1-ylamino)methylideneamino]-1-(5-phospho-D-ribosyl)imidazole-4-carboxamide | cytoplasm | 5.3.1.16 | ODQ74157.1 | -
Imidazole-glycerol-3-phosphate synthase | 5-[(5-phospho-1-deoxy-D-ribulos-1-ylamino)methylideneamino]-1-(5-phospho-D-ribosyl)imidazole-4-carboxamide + L-glutamine → AICAR + D-erythro-1-(imidazol-4-yl)glycerol 3-phosphate + H+ + L-glutamate | cytoplasm | 2.4.2.-, 4.1.3.- | ODQ74190.1 | -
imidazoleglycerol-phosphate dehydratase | D-erythro-1-(imidazol-4-yl)glycerol 3-phosphate → 3-(imidazol-4-yl)-2-oxopropyl dihydrogen phosphate + H2O | cytoplasm | 4.2.1.19 | ODQ75453.1 | -
histidinol-phosphate transaminase | 3-(imidazol-4-yl)-2-oxopropyl dihydrogen phosphate + L-glutamate → 2-oxoglutarate + L-histidinol phosphate | cytoplasm | 2.6.1.9 | ODQ76348.1 | -
histidinol-phosphatase | H2O + L-histidinol phosphate → L-histidinol + phosphate | cytoplasm | 3.1.3.15 | ODQ76663.1 | -
histidinol dehydrogenase | H2O + L-histidinol + 2 NAD → 3 H+ + L-histidine + 2 NADH | cytoplasm | 1.1.1.23, 3.5.4.19, 3.6.1.31 | ODQ72100.1 | -
acetaldehyde dehydrogenase | acetaldehyde + H2O + NAD → acetate + H+ + NADH | cytoplasm | 1.2.1.3 | ODQ69191.1 or ODQ69510.1 or ODQ70419.1 or ODQ71777.1 or ODQ72007.1 or ODQ73381.1 or ODQ75322.1 or ODQ69510.1 or ODQ70419.1 or ODQ72007.1 or ODQ73381.1 or ODQ75322.1 or ODQ69191.1 or ODQ69510.1 or ODQ70419.1 or ODQ72007.1 or ODQ73381.1 or ODQ75322.1 or ODQ70788.1 or ODQ69191.1 or ODQ69510.1 or ODQ70419.1 or ODQ72007.1 or ODQ73381.1 or ODQ75322.1 | -
raffinose invertase | raffinose → D-fructose + melibiose | extracellular | 5.3.1.16 | ODQ74157.1 | -

Genes: ODQ74157.1, ODQ69510.1, ODQ70419.1, ODQ72007.1, ODQ73381.1, ODQ75322.1, ODQ69191.1, ODQ70788.1, ODQ71777.1, ODQ73003.1, ODQ72100.1, ODQ76663.1, ODQ76348.1, ODQ74190.1, ODQ75453.1